HepG2_ecModel (SysBioChalmers/EnzymeConstrained_humanModels): Transport (part 2 of 67)
Organism: an organism or community that the file does not name
14305 reactions and 619 genes.
The model file names no subsystems; reactions are grouped by the subsystem or pathway that their identifiers have in BiGG, VMH, KEGG or MetaCyc, so a group may be only a fragment of its pathway.

209. (No1) (HMR_6982No1)
   AKG [cytosol] + gamma-butyrobetaine [cytosol] + O2 [cytosol] + 8.16993e-06 prot_O75936 [extracellular] → CO2 [cytosol] + L-carnitine [cytosol] + succinate [cytosol]
   Genes: BBOX1

210. (arm) (arm_HMR_0158)
   butyryl-CoA [mitochondria] + L-carnitine [cytosol] → pmet_HMR_0158 [mitochondria]
   Genes: ELOVL5 or PNPLA3 or WWTR1 or LPCAT3 or LPGAT1 or MBOAT7 or ESCO1 or EGFR or OXSM or AGPAT3 or SLC33A1 or ELOVL6 or ESCO2 or LPCAT4 or SPAM1 or ELOVL5

211. (No1) (HMR_0158No1)
   1.85185e-05 prot_Q9NYP7 [extracellular] + pmet_HMR_0158 [mitochondria] → butyryl-CoA [cytosol] + L-carnitine [mitochondria]

212. (reversible) (arm) (arm_HMR_0158_REV)
   butyryl-CoA [cytosol] + L-carnitine [mitochondria] → pmet_HMR_0158_REV [cytosol]
   Genes: ELOVL5 or PNPLA3 or WWTR1 or LPCAT3 or LPGAT1 or MBOAT7 or ESCO1 or EGFR or OXSM or AGPAT3 or SLC33A1 or ELOVL6 or ESCO2 or LPCAT4 or SPAM1 or ELOVL5

213. (reversible) (No1) (HMR_0158_REVNo1)
   1.85185e-05 prot_Q9NYP7 [extracellular] + pmet_HMR_0158_REV [cytosol] → butyryl-CoA [mitochondria] + L-carnitine [cytosol]

214. (reversible) (No2) (HMR_0158_REVNo2)
   3.10945e-08 prot_Q9NST1 [extracellular] + pmet_HMR_0158_REV [cytosol] → butyryl-CoA [mitochondria] + L-carnitine [cytosol]

215. (reversible) (No3) (HMR_0158_REVNo3)
   5.04134e-07 prot_Q9GZV5 [extracellular] + pmet_HMR_0158_REV [cytosol] → butyryl-CoA [mitochondria] + L-carnitine [cytosol]

216. (reversible) (No4) (HMR_0158_REVNo4)
   0.000383894 prot_Q6P1A2 [extracellular] + pmet_HMR_0158_REV [cytosol] → butyryl-CoA [mitochondria] + L-carnitine [cytosol]

217. (reversible) (No5) (HMR_0158_REVNo5)
   1.85185e-05 prot_Q92604 [extracellular] + pmet_HMR_0158_REV [cytosol] → butyryl-CoA [mitochondria] + L-carnitine [cytosol]

218. (reversible) (No6) (HMR_0158_REVNo6)
   1.85185e-05 prot_Q96N66 [extracellular] + pmet_HMR_0158_REV [cytosol] → butyryl-CoA [mitochondria] + L-carnitine [cytosol]

219. (reversible) (No7) (HMR_0158_REVNo7)
   1.85185e-05 prot_Q5FWF5 [extracellular] + pmet_HMR_0158_REV [cytosol] → butyryl-CoA [mitochondria] + L-carnitine [cytosol]

220. (reversible) (No8) (HMR_0158_REVNo8)
   7.01459e-07 prot_P00533 [extracellular] + pmet_HMR_0158_REV [cytosol] → butyryl-CoA [mitochondria] + L-carnitine [cytosol]

221. (reversible) (No9) (HMR_0158_REVNo9)
   5.04134e-07 prot_Q9NWU1 [extracellular] + pmet_HMR_0158_REV [cytosol] → butyryl-CoA [mitochondria] + L-carnitine [cytosol]

222. (reversible) (No10) (HMR_0158_REVNo10)
   1.85185e-05 prot_Q9NRZ7 [extracellular] + pmet_HMR_0158_REV [cytosol] → butyryl-CoA [mitochondria] + L-carnitine [cytosol]

223. (reversible) (No11) (HMR_0158_REVNo11)
   5.04134e-07 prot_O00400 [extracellular] + pmet_HMR_0158_REV [cytosol] → butyryl-CoA [mitochondria] + L-carnitine [cytosol]

224. (reversible) (No12) (HMR_0158_REVNo12)
   1.85185e-05 prot_Q9H5J4 [extracellular] + pmet_HMR_0158_REV [cytosol] → butyryl-CoA [mitochondria] + L-carnitine [cytosol]

225. (reversible) (No13) (HMR_0158_REVNo13)
   1.85185e-05 prot_Q56NI9 [extracellular] + pmet_HMR_0158_REV [cytosol] → butyryl-CoA [mitochondria] + L-carnitine [cytosol]

226. (reversible) (No14) (HMR_0158_REVNo14)
   0.000383894 prot_Q643R3 [extracellular] + pmet_HMR_0158_REV [cytosol] → butyryl-CoA [mitochondria] + L-carnitine [cytosol]

227. (reversible) (No15) (HMR_0158_REVNo15)
   2.09657e-06 prot_P38567 [extracellular] + pmet_HMR_0158_REV [cytosol] → butyryl-CoA [mitochondria] + L-carnitine [cytosol]

228. (reversible) (No1) (HMR_0163_REVNo1)
   L-carnitine [mitochondria] + octanoyl-CoA [mitochondria] + 0.000756888 prot_Q9UKG9 [extracellular] → CoA [mitochondria] + L-octanoylcarnitine [mitochondria]
   Genes: CROT

229. (No1) (HMR_0163No1)
   CoA [mitochondria] + L-octanoylcarnitine [mitochondria] + 0.000756888 prot_Q9UKG9 [extracellular] → L-carnitine [mitochondria] + octanoyl-CoA [mitochondria]
   Genes: CROT

230. (No2) (HMR_0158No2)
   3.10945e-08 prot_Q9NST1 [extracellular] + pmet_HMR_0158 [mitochondria] → butyryl-CoA [cytosol] + L-carnitine [mitochondria]

231. (No3) (HMR_0158No3)
   pmet_HMR_0158 [mitochondria] + 5.04134e-07 prot_Q9GZV5 [extracellular] → butyryl-CoA [cytosol] + L-carnitine [mitochondria]

232. (No4) (HMR_0158No4)
   0.000383894 prot_Q6P1A2 [extracellular] + pmet_HMR_0158 [mitochondria] → butyryl-CoA [cytosol] + L-carnitine [mitochondria]

233. (No5) (HMR_0158No5)
   1.85185e-05 prot_Q92604 [extracellular] + pmet_HMR_0158 [mitochondria] → butyryl-CoA [cytosol] + L-carnitine [mitochondria]

234. (No6) (HMR_0158No6)
   1.85185e-05 prot_Q96N66 [extracellular] + pmet_HMR_0158 [mitochondria] → butyryl-CoA [cytosol] + L-carnitine [mitochondria]

235. (No7) (HMR_0158No7)
   1.85185e-05 prot_Q5FWF5 [extracellular] + pmet_HMR_0158 [mitochondria] → butyryl-CoA [cytosol] + L-carnitine [mitochondria]

236. (No8) (HMR_0158No8)
   7.01459e-07 prot_P00533 [extracellular] + pmet_HMR_0158 [mitochondria] → butyryl-CoA [cytosol] + L-carnitine [mitochondria]

237. (No9) (HMR_0158No9)
   5.04134e-07 prot_Q9NWU1 [extracellular] + pmet_HMR_0158 [mitochondria] → butyryl-CoA [cytosol] + L-carnitine [mitochondria]

238. (No10) (HMR_0158No10)
   1.85185e-05 prot_Q9NRZ7 [extracellular] + pmet_HMR_0158 [mitochondria] → butyryl-CoA [cytosol] + L-carnitine [mitochondria]

239. (No11) (HMR_0158No11)
   pmet_HMR_0158 [mitochondria] + 5.04134e-07 prot_O00400 [extracellular] → butyryl-CoA [cytosol] + L-carnitine [mitochondria]

240. (No12) (HMR_0158No12)
   1.85185e-05 prot_Q9H5J4 [extracellular] + pmet_HMR_0158 [mitochondria] → butyryl-CoA [cytosol] + L-carnitine [mitochondria]

241. (No13) (HMR_0158No13)
   1.85185e-05 prot_Q56NI9 [extracellular] + pmet_HMR_0158 [mitochondria] → butyryl-CoA [cytosol] + L-carnitine [mitochondria]

242. (No14) (HMR_0158No14)
   0.000383894 prot_Q643R3 [extracellular] + pmet_HMR_0158 [mitochondria] → butyryl-CoA [cytosol] + L-carnitine [mitochondria]

243. (No15) (HMR_0158No15)
   2.09657e-06 prot_P38567 [extracellular] + pmet_HMR_0158 [mitochondria] → butyryl-CoA [cytosol] + L-carnitine [mitochondria]

244. (No1) (HMR_3901No1)
   glycine [cytosol] + SAM [cytosol] + 5.35217e-06 prot_Q14749 [extracellular] → SAH [cytosol] + sarcosine [cytosol]
   Genes: GNMT

245. (No1) (HMR_4326No1)
   ATP [cytosol] + gamma-glutamyl-cysteine [cytosol] + glycine [cytosol] + 1.77154e-05 prot_P48637 [extracellular] → ADP [cytosol] + GSH [cytosol] + Pi [cytosol]
   Genes: GSS

246. (No1) (HMR_3935No1)
   formaldehyde [cytosol] + GSH [cytosol] + 0.00218723 prot_P35914 [extracellular] → hydroxymethylglutathione [cytosol]
   Genes: HMGCL

247. (reversible) (No1) (HMR_3935_REVNo1)
   hydroxymethylglutathione [cytosol] + 0.00218723 prot_P35914 [extracellular] → formaldehyde [cytosol] + GSH [cytosol]
   Genes: HMGCL

248. (No1) (HMR_1037No1)
   12(S)-HPETE [cytosol] + 2 GSH [cytosol] + 6.03865e-06 prot_P18054 [extracellular] → 12(S)-HETE [cytosol] + GSSG [cytosol] + H2O [cytosol]
   Genes: ALOX12

249. (No1) (HMR_4118No1)
   GSSG [cytosol] + H+ [cytosol] + NADPH [cytosol] + 1.32275e-06 prot_P00390 [extracellular] → 2 GSH [cytosol] + NADP+ [cytosol]
   Genes: GSR

250. (No1) (HMR_1081No1)
   GSH [cytosol] + leukotriene A4 [cytosol] + 2.31481e-05 prot_Q16873 [extracellular] → leukotriene C4 [cytosol]
   Genes: LTC4S

251. (No1) (HMR_3868No1)
   GSSG [cytosol] + H+ [cytosol] + NADH [cytosol] + 1.32275e-06 prot_P00390 [extracellular] → 2 GSH [cytosol] + NAD+ [cytosol]
   Genes: GSR

252. (reversible) (No1) (HMR_3933_REVNo1)
   hydroxymethylglutathione [cytosol] + NAD+ [cytosol] + 1.52877e-07 prot_P11766 [extracellular] → formylglutathione [cytosol] + H+ [cytosol] + NADH [cytosol]
   Genes: ADH5

253. (No1) (HMR_3933No1)
   formylglutathione [cytosol] + H+ [cytosol] + NADH [cytosol] + 5.44662e-07 prot_P11766 [extracellular] → hydroxymethylglutathione [cytosol] + NAD+ [cytosol]
   Genes: ADH5

254. (No1) (HMR_3937No1)
   formylglutathione [cytosol] + H2O [cytosol] + 4.93739e-08 prot_P10768 [extracellular] → formate [cytosol] + GSH [cytosol]
   Genes: ESD

255. (No1) (HMR_4338No1)
   ATP [cytosol] + formate [cytosol] + THF [cytosol] + 4.56871e-05 prot_P11586 [extracellular] → 10-formyl-THF [cytosol] + ADP [cytosol] + Pi [cytosol]
   Genes: MTHFD1 or ENSG00000176134

256. (No1) (HMR_4833No1)
   2,5-diaminopyrimidine nucleoside triphosphate [cytosol] + formate [cytosol] + 0.00712251 prot_P30793 [extracellular] → formamidopyrimidine nucleoside triphosphate [cytosol] + H2O [cytosol]
   Genes: GCH1

257. (reversible) (No1) (HMR_4833_REVNo1)
   formamidopyrimidine nucleoside triphosphate [cytosol] + H2O [cytosol] + 0.00712251 prot_P30793 [extracellular] → 2,5-diaminopyrimidine nucleoside triphosphate [cytosol] + formate [cytosol]
   Genes: GCH1

258. (reversible) (No1) (HMR_4835_REVNo1)
   2,5-diaminopyrimidine nucleoside triphosphate [cytosol] + 0.00712251 prot_P30793 [extracellular] → 2,5-diamino-6-(5-triphosphoryl-3,4-trihydroxy-2-oxopentyl)-amino-4-oxopyrimidine [cytosol]
   Genes: GCH1

259. (No1) (HMR_4817No1)
   2,5-diamino-6-(5-triphosphoryl-3,4-trihydroxy-2-oxopentyl)-amino-4-oxopyrimidine [cytosol] + 0.00712251 prot_P30793 [extracellular] → 6-[(1S,2R)-1,2-dihydroxy-3-triphosphooxypropyl]-7,8-dihydropterin [cytosol] + H2O [cytosol]
   Genes: GCH1

260. (No1) (HMR_4163No1)
   6-[(1S,2R)-1,2-dihydroxy-3-triphosphooxypropyl]-7,8-dihydropterin [cytosol] + 0.00868056 prot_Q03393 [extracellular] → 6-pyruvoyltetrahydropterin [cytosol] + triphosphate [cytosol]
   Genes: PTS

261. (No1) (HMR_4165No1)
   6-pyruvoyltetrahydropterin [cytosol] + 2 H+ [cytosol] + 2 NADPH [cytosol] + 0.000172533 prot_P35270 [extracellular] → 2 NADP+ [cytosol] + tetrahydrobiopterin [cytosol]
   Genes: SPR

262. (No1) (HMR_3940No1)
   O2 [cytosol] + phenylalanine [cytosol] + tetrahydrobiopterin [cytosol] + 4.22155e-05 prot_P00439 [extracellular] → dihydrobiopterin [cytosol] + H2O [cytosol] + tyrosine [cytosol]
   Genes: PAH

263. (No1) (HMR_3925No1)
   dihydrobiopterin [cytosol] + H+ [cytosol] + NADH [cytosol] + 9.92063e-07 prot_P09417 [extracellular] → NAD+ [cytosol] + tetrahydrobiopterin [cytosol]
   Genes: QDPR

264. (No1) (HMR_8539No1)
   O2 [cytosol] + phenylalanine [cytosol] + tetrahydrobiopterin [cytosol] + 4.22155e-05 prot_P00439 [extracellular] → 4alpha-hydroxytetrahydrobiopterin [cytosol] + tyrosine [cytosol]
   Genes: PAH

265. (No1) (HMR_6787No1)
   tyrosine [cytosol] + 0.000112007 prot_P20711 [extracellular] → CO2 [cytosol] + tyramine [cytosol]
   Genes: DDC

266. (reversible) (No1) (HMR_3925_REVNo1)
   NAD+ [cytosol] + tetrahydrobiopterin [cytosol] + 1.38889e-06 prot_P09417 [extracellular] → dihydrobiopterin [cytosol] + H+ [cytosol] + NADH [cytosol]
   Genes: QDPR

267. (No1) (HMR_4523No1)
   dihydrobiopterin [cytosol] + H+ [cytosol] + NADPH [cytosol] + 1.38889e-05 prot_P09417 [extracellular] → NADP+ [cytosol] + tetrahydrobiopterin [cytosol]
   Genes: QDPR

268. (reversible) (No1) (HMR_4165_REVNo1)
   2 NADP+ [cytosol] + tetrahydrobiopterin [cytosol] + 0.000172533 prot_P35270 [extracellular] → 6-pyruvoyltetrahydropterin [cytosol] + 2 H+ [cytosol] + 2 NADPH [cytosol]
   Genes: SPR

269. (No1) (HMR_4166No1)
   6-pyruvoyltetrahydropterin [cytosol] + H+ [cytosol] + NADPH [cytosol] + 0.000172533 prot_P35270 [extracellular] → 6-lactoyl-5,6,7,8-tetrahydropterin [cytosol] + NADP+ [cytosol]
   Genes: SPR

270. (No1) (HMR_4167No1)
   6-lactoyl-5,6,7,8-tetrahydropterin [cytosol] + H+ [cytosol] + NADPH [cytosol] + 0.000172533 prot_P35270 [extracellular] → NADP+ [cytosol] + tetrahydrobiopterin [cytosol]
   Genes: SPR

271. (reversible) (No1) (HMR_4523_REVNo1)
   NADP+ [cytosol] + tetrahydrobiopterin [cytosol] + 1.38889e-06 prot_P09417 [extracellular] → dihydrobiopterin [cytosol] + H+ [cytosol] + NADPH [cytosol]
   Genes: QDPR

272. (No1) (HMR_4816No1)
   6-[(1S,2R)-1,2-dihydroxy-3-triphosphooxypropyl]-7,8-dihydropterin [cytosol] + 3 H2O [cytosol] + 2.86074e-07 prot_P05186 [extracellular] → dihydroneopterin [cytosol] + 3 Pi [cytosol]
   Genes: ALPL

273. (reversible) (No1) (HMR_4817_REVNo1)
   6-[(1S,2R)-1,2-dihydroxy-3-triphosphooxypropyl]-7,8-dihydropterin [cytosol] + H2O [cytosol] + 0.00712251 prot_P30793 [extracellular] → 2,5-diamino-6-(5-triphosphoryl-3,4-trihydroxy-2-oxopentyl)-amino-4-oxopyrimidine [cytosol]
   Genes: GCH1

274. (No1) (HMR_4835No1)
   2,5-diamino-6-(5-triphosphoryl-3,4-trihydroxy-2-oxopentyl)-amino-4-oxopyrimidine [cytosol] + 0.00712251 prot_P30793 [extracellular] → 2,5-diaminopyrimidine nucleoside triphosphate [cytosol]
   Genes: GCH1

275. (No1) (HMR_5138No1)
   ATP [cytosol] + glycine [cytosol] + tRNA(gly) [cytosol] + 1.66934e-05 prot_P41250 [extracellular] → AMP [cytosol] + glycyl-tRNA(gly) [cytosol] + PPi [cytosol]
   Genes: GARS

276. (No1) (HMR_3747No1)
   AKG [cytosol] + valine [cytosol] + 2.24739e-07 prot_P54687 [extracellular] → 3-methyl-2-oxobutyrate [cytosol] + glutamate [cytosol]
   Genes: BCAT1

277. (No1) (HMR_5391No1)
   4-methylthio-2-oxobutanoic acid [cytosol] + glutamate [cytosol] + 3.34672e-06 prot_P17735 [extracellular] → AKG [cytosol] + methionine [cytosol]
   Genes: TAT

278. (No1) (HMR_3777No1)
   AKG [cytosol] + isoleucine [cytosol] + 2.24739e-07 prot_P54687 [extracellular] → 2-oxo-3-methylvalerate [cytosol] + glutamate [cytosol]
   Genes: BCAT1

279. (No1) (HMR_9726No1)
   5-formyl-THF [cytosol] + glutamate [cytosol] + 0.0143926 prot_O95954 [extracellular] → N-formimino-L-glutamate [cytosol] + THF [cytosol]
   Genes: FTCD

280. (No1) (HMR_3915No1)
   SAM [cytosol] + THF [cytosol] + 5.00801e-05 prot_P50135 [extracellular] → 5-methyl-THF [cytosol] + SAH [cytosol]
   Genes: HNMT

281. (No1) (HMR_3917No1)
   5-methyl-THF [cytosol] + homocysteine [cytosol] + 4.11726e-05 prot_Q99707 [extracellular] → methionine [cytosol] + THF [cytosol]
   Genes: MTR

282. (No1) (HMR_8108No1)
   4 ATP [cytosol] + 4 glutamate [cytosol] + THF [cytosol] + 0.000237417 prot_Q05932 [extracellular] → 4 ADP [cytosol] + pentaglutamyl-folate(THF) [cytosol] + 4 Pi [cytosol]
   Genes: FPGS

283. (No1) (HMR_8109No1)
   ATP [cytosol] + glutamate [cytosol] + pentaglutamyl-folate(THF) [cytosol] + 0.000237417 prot_Q05932 [extracellular] → ADP [cytosol] + hexaglutamyl-folate(THF) [cytosol] + Pi [cytosol]
   Genes: FPGS

284. (No1) (HMR_8110No1)
   ATP [cytosol] + glutamate [cytosol] + hexaglutamyl-folate(THF) [cytosol] + 0.000237417 prot_Q05932 [extracellular] → ADP [cytosol] + heptaglutamyl-folate(THF) [cytosol] + Pi [cytosol]
   Genes: FPGS

285. (reversible) (No1) (HMR_3829_REVNo1)
   glutamate [cytosol] + OAA [cytosol] + 8.62664e-07 prot_P17174 [extracellular] → AKG [cytosol] + aspartate [cytosol]
   Genes: GOT1

286. (No1) (HMR_6923No1)
   AKG [cytosol] + leucine [cytosol] + 2.24739e-07 prot_P54687 [extracellular] → 4-methyl-2-oxopentanoate [cytosol] + glutamate [cytosol]
   Genes: BCAT1

287. (reversible) (No1) (HMR_3899_REVNo1)
   glutamate [cytosol] + pyruvate [cytosol] + 3.21502e-05 prot_P24298 [extracellular] → AKG [cytosol] + alanine [cytosol]
   Genes: GPT

288. (No1) (HMR_3861No1)
   3-sulfinoalanine [cytosol] + AKG [cytosol] + 8.62664e-07 prot_P17174 [extracellular] → 3-sulfinylpyruvic acid [cytosol] + glutamate [cytosol]
   Genes: GOT1

289. (reversible) (No1) (HMR_4596_REVNo1)
   AKG [cytosol] + L-2-aminoadipate [cytosol] + 6.31313e-07 prot_Q8N5Z0 [extracellular] → 2-oxoadipate [cytosol] + glutamate [cytosol]
   Genes: AADAT

290. (No1) (HMR_7133No1)
   alanine [cytosol] + pyridoxal-phosphate [cytosol] + selenide [cytosol] + 6.03865e-06 prot_Q96I15 [extracellular] → pyridoxine-phosphate [cytosol] + selenocysteine [cytosol]
   Genes: SCLY

291. (No1) (HMR_4067No1)
   O2 [cytosol] + pyridoxine-phosphate [cytosol] + 0.00138889 prot_Q9NVS9 [extracellular] → H2O2 [cytosol] + pyridoxal-phosphate [cytosol]
   Genes: PNPO

292. (reversible) (No1) (HMR_7133_REVNo1)
   pyridoxine-phosphate [cytosol] + selenocysteine [cytosol] + 6.03865e-06 prot_Q96I15 [extracellular] → alanine [cytosol] + pyridoxal-phosphate [cytosol] + selenide [cytosol]
   Genes: SCLY

293. (reversible) (No1) (HMR_7134_REVNo1)
   2-oxobutyrate [cytosol] + NH3 [cytosol] + selenocysteine [cytosol] + 3.7037e-05 prot_Q96IQ7 [extracellular] → H2O [cytosol] + selenocystathionine [cytosol]
   Genes: VSIG2

294. (No1) (HMR_7134No1)
   H2O [cytosol] + selenocystathionine [cytosol] + 3.7037e-05 prot_Q96IQ7 [extracellular] → 2-oxobutyrate [cytosol] + NH3 [cytosol] + selenocysteine [cytosol]
   Genes: VSIG2

295. (reversible) (No1) (HMR_7137_REVNo1)
   2-oxobutyrate [cytosol] + methaneselenol [cytosol] + NH3 [cytosol] + 3.7037e-05 prot_Q96IQ7 [extracellular] → H2O [cytosol] + selenomethionine [cytosol]
   Genes: VSIG2

296. (No1) (HMR_7137No1)
   H2O [cytosol] + selenomethionine [cytosol] + 3.7037e-05 prot_Q96IQ7 [extracellular] → 2-oxobutyrate [cytosol] + methaneselenol [cytosol] + NH3 [cytosol]
   Genes: VSIG2

297. (No1) (HMR_7138No1)
   H+ [cytosol] + NADPH [cytosol] + O2 [cytosol] + selenomethionine [cytosol] + 1.17702e-05 prot_P49326 [extracellular] → H2O [cytosol] + NADP+ [cytosol] + selenomethionine-se-oxide [cytosol]
   Genes: FMO5

298. (No1) (HMR_7135No1)
   H2O [cytosol] + selenocystathionine [cytosol] + 7.12251e-06 prot_P35520 [extracellular] → selenohomocysteine [cytosol] + serine [cytosol]
   Genes: CBS

299. (No1) (HMR_3879No1)
   homocysteine [cytosol] + serine [cytosol] + 8.16993e-06 prot_P35520 [extracellular] → H2O [cytosol] + L-cystathionine [cytosol]
   Genes: CBS

300. (No1) (HMR_3881No1)
   H2O [cytosol] + L-cystathionine [cytosol] + 3.7037e-05 prot_Q96IQ7 [extracellular] → 2-oxobutyrate [cytosol] + cysteine [cytosol] + NH3 [cytosol]
   Genes: VSIG2

301. (No1) (HMR_4302No1)
   cysteine [cytosol] + H2O [cytosol] + 3.7037e-05 prot_Q96IQ7 [extracellular] → H2S [cytosol] + NH3 [cytosol] + pyruvate [cytosol]
   Genes: VSIG2

302. (No1) (HMR_4323No1)
   H2S [cytosol] + serine [cytosol] + 7.12251e-06 prot_P35520 [extracellular] → cysteine [cytosol] + H2O [cytosol]
   Genes: CBS

303. (No1) (HMR_3908No1)
   cysteine [cytosol] + O2 [cytosol] + 0.000163399 prot_Q16878 [extracellular] → 3-sulfinoalanine [cytosol]
   Genes: CDO1

304. (No1) (HMR_3910No1)
   3-sulfinoalanine [cytosol] + 4.74024e-05 prot_Q9Y600 [extracellular] → CO2 [cytosol] + hypotaurine [cytosol]
   Genes: CSAD

305. (reversible) (No1) (HMR_4679_REVNo1)
   hypotaurine [cytosol] + 5.14403e-05 prot_Q96SZ5 [extracellular] → cysteamine [cytosol] + O2 [cytosol]
   Genes: ADO

306. (No1) (HMR_4679No1)
   cysteamine [cytosol] + O2 [cytosol] + 5.14403e-05 prot_Q96SZ5 [extracellular] → hypotaurine [cytosol]
   Genes: ADO

307. (reversible) (No1) (HMR_4717_REVNo1)
   cysteamine [cytosol] + pantothenate [cytosol] + 1.65344e-05 prot_O95497 [extracellular] → H2O [cytosol] + pantetheine [cytosol]
   Genes: VNN1

308. (No1) (HMR_4717No1)
   H2O [cytosol] + pantetheine [cytosol] + 1.65344e-05 prot_O95497 [extracellular] → cysteamine [cytosol] + pantothenate [cytosol]
   Genes: VNN1

309. (No1) (HMR_4196No1)
   glutamine [cytosol] + pyruvate [cytosol] + 9.57854e-06 prot_Q16773 [extracellular] → 2-oxoglutaramate [cytosol] + alanine [cytosol]
   Genes: KYAT1

310. (No1) (HMR_4114No1)
   2-oxoglutaramate [cytosol] + H2O [cytosol] + 1.5873e-05 prot_Q9NQR4 [extracellular] → AKG [cytosol] + NH3 [cytosol]
   Genes: NIT2

311. (reversible) (No1) (HMR_8512_REVNo1)
   H+ [cytosol] + NADH [cytosol] + pyruvate [cytosol] + 1.85185e-07 prot_Q86WU2 [extracellular] → D-lactate [cytosol] + NAD+ [cytosol]
   Genes: LDHD

312. (arm) (arm_HMR_3859)
   D-lactate [cytosol] + 2 ferricytochrome C [mitochondria] → pmet_HMR_3859 [cytosol]
   Genes: LDHD or CYB5D1

313. (No1) (HMR_3859No1)
   pmet_HMR_3859 [cytosol] + 1.85185e-07 prot_Q86WU2 [extracellular] → 2 ferrocytochrome C [mitochondria] + 2 H+ [cytosol] + pyruvate [cytosol]

314. (No2) (HMR_3859No2)
   pmet_HMR_3859 [cytosol] + 1.85185e-07 prot_Q6P9G0 [extracellular] → 2 ferrocytochrome C [mitochondria] + 2 H+ [cytosol] + pyruvate [cytosol]

315. (No1) (HMR_8512No1)
   D-lactate [cytosol] + NAD+ [cytosol] + 1.85185e-07 prot_Q86WU2 [extracellular] → H+ [cytosol] + NADH [cytosol] + pyruvate [cytosol]
   Genes: LDHD

316. (No1) (HMR_0622No1)
   PE-LD pool [cytosol] + serine [cytosol] + 0.000333333 prot_Q9BVG9 [extracellular] → ethanolamine [cytosol] + PS-LD pool [cytosol]
   Genes: PTDSS2

317. (No1) (HMR_0627No1)
   PS-LD pool [cytosol] + 0.00520833 prot_Q9UG56 [extracellular] → CO2 [cytosol] + PE-LD pool [cytosol]
   Genes: PISD

318. (No1) (HMR_0653No1)
   PE-LD pool [cytosol] + SAM [cytosol] + 9.7012e-06 prot_Q9UBM1 [extracellular] → PE-NME-LD pool [cytosol] + SAH [cytosol]
   Genes: PEMT

319. (No1) (HMR_0654No1)
   PE-NME-LD pool [cytosol] + SAM [cytosol] + 9.7012e-06 prot_Q9UBM1 [extracellular] → PPE-NME2-LD pool [cytosol] + SAH [cytosol]
   Genes: PEMT

320. (No1) (HMR_0657No1)
   H+ [cytosol] + PPE-NME2-LD pool [cytosol] + SAM [cytosol] + 9.7012e-06 prot_Q9UBM1 [extracellular] → PC-LD pool [cytosol] + SAH [cytosol]
   Genes: PEMT

321. (No1) (HMR_0623No1)
   PC-LD pool [cytosol] + serine [cytosol] + 0.000333333 prot_P48651 [extracellular] → choline [cytosol] + PS-LD pool [cytosol]
   Genes: PTDSS1

322. (No1) (HMR_4696No1)
   choline [cytosol] + NAD+ [cytosol] + 1.71556e-06 prot_Q8NE62 [extracellular] → betaine [cytosol] + H+ [cytosol] + NADH [cytosol]
   Genes: CHDH

323. (No1) (HMR_4697No1)
   betaine [cytosol] + H2O [cytosol] + NAD+ [cytosol] + 7.93651e-05 prot_P49419 [extracellular] → betaine [cytosol] + 2 H+ [cytosol] + NADH [cytosol]
   Genes: ALDH7A1

324. (No1) (HMR_4698No1)
   betaine [cytosol] + H2O [cytosol] + NADP+ [cytosol] + 1.00644e-06 prot_P49419 [extracellular] → betaine [cytosol] + 2 H+ [cytosol] + NADPH [cytosol]
   Genes: ALDH7A1

325. (No1) (HMR_0634No1)
   cholesterol [cytosol] + PC-LD pool [cytosol] + 3.31016e-06 prot_P04180 [extracellular] → 2-lysolecithin pool [cytosol] + cholesterol-ester pool [cytosol]
   Genes: LCAT

326. (No1) (HMR_3831No1)
   aspartate [cytosol] + 1.36032e-06 prot_P07954 [extracellular] → fumarate [cytosol] + NH3 [cytosol]
   Genes: FH

327. (No1) (HMR_4408No1)
   fumarate [cytosol] + H2O [cytosol] + 1.36032e-06 prot_P07954 [extracellular] → malate [cytosol]
   Genes: FH

328. (reversible) (No1) (HMR_4139_REVNo1)
   malate [cytosol] + NAD+ [cytosol] + 1.11111e-06 prot_P40925 [extracellular] → H+ [cytosol] + NADH [cytosol] + OAA [cytosol]
   Genes: MDH1

329. (No1) (HMR_4139No1)
   H+ [cytosol] + NADH [cytosol] + OAA [cytosol] + 3.5251e-08 prot_P40925 [extracellular] → malate [cytosol] + NAD+ [cytosol]
   Genes: MDH1

330. (reversible) (No1) (HMR_4408_REVNo1)
   malate [cytosol] + 5.14403e-07 prot_P07954 [extracellular] → fumarate [cytosol] + H2O [cytosol]
   Genes: FH

331. (reversible) (No1) (HMR_4050_REVNo1)
   aspartate [cytosol] + carbamoyl-phosphate [cytosol] + 1.04428e-07 prot_P27708 [extracellular] → N-carbamoyl-L-aspartate [cytosol] + Pi [cytosol]
   Genes: CAD

332. (reversible) (No1) (HMR_4608_REVNo1)
   N-carbamoyl-L-aspartate [cytosol] + 0.000112007 prot_P27708 [extracellular] → (S)-dihydroorotate [cytosol] + H2O [cytosol]
   Genes: CAD

333. (No1) (HMR_4575No1)
   (S)-dihydroorotate [cytosol] + ubiquinone [mitochondria] + 3.22997e-06 prot_Q02127 [extracellular] → orotate [cytosol] + ubiquinol [mitochondria]
   Genes: DHODH

334. (reversible) (No1) (HMR_4020_REVNo1)
   ATP [cytosol] + GMP [cytosol] + 1.85185e-07 prot_Q16774 [extracellular] → ADP [cytosol] + GDP [cytosol]
   Genes: GUK1

335. (reversible) (No1) (HMR_8791_REVNo1)
   nicotinamide ribonucleoside [cytosol] + Pi [cytosol] + 2.52525e-06 prot_P00491 [extracellular] → H+ [cytosol] + nicotinamide [cytosol] + ribose-1-phosphate [cytosol]
   Genes: PNP

336. (No1) (HMR_4465No1)
   H+ [cytosol] + hydroxypyruvate [cytosol] + NADPH [cytosol] + 4.2735e-06 prot_Q9UBQ7 [extracellular] → glycerate [cytosol] + NADP+ [cytosol]
   Genes: GRHPR

337. (No1) (HMR_0457No1)
   ATP [cytosol] + glycerate [cytosol] + 1.38889e-06 prot_Q8IVS8 [extracellular] → 3-phospho-D-glycerate [cytosol] + ADP [cytosol]
   Genes: GLYCTK

338. (No1) (HMR_8782No1)
   H+ [cytosol] + hydroxypyruvate [cytosol] + NADH [cytosol] + 4.2735e-06 prot_Q9UBQ7 [extracellular] → glycerate [cytosol] + NAD+ [cytosol]
   Genes: GRHPR

339. (reversible) (No1) (HMR_4637_REVNo1)
   ATP [cytosol] + dTMP [cytosol] + 9.25926e-05 prot_P23919 [extracellular] → ADP [cytosol] + dTDP [cytosol]
   Genes: DTYMK

340. (No1) (HMR_4637No1)
   ADP [cytosol] + dTDP [cytosol] + 5.78704e-05 prot_P23919 [extracellular] → ATP [cytosol] + dTMP [cytosol]
   Genes: DTYMK

341. (No1) (HMR_9802No1)
   glutamine [cytosol] + H2O [cytosol] + 1.26263e-05 prot_Q9UI32 [extracellular] → glutamate [cytosol] + NH3 [cytosol]
   Genes: GLS2

342. (No1) (HMR_5136No1)
   ATP [cytosol] + glutamine [cytosol] + tRNA(gln) [cytosol] + 3.42936e-06 prot_P07814 [extracellular] → AMP [cytosol] + L-glutaminyl-tRNA(gln) [cytosol] + PPi [cytosol]
   Genes: QARS

343. (reversible) (No1) (HMR_7749_REVNo1)
   fructose-6-phosphate [cytosol] + 8.34168e-08 prot_P06744 [extracellular] → beta-D-glucose-6-phosphate [cytosol]
   Genes: GPI

344. (No1) (HMR_7748No1)
   beta-D-glucose-6-phosphate [cytosol] + 8.34168e-08 prot_P06744 [extracellular] → glucose-6-phosphate [cytosol]
   Genes: GPI

345. (reversible) (No1) (HMR_7748_REVNo1)
   glucose-6-phosphate [cytosol] + 8.34168e-08 prot_P06744 [extracellular] → beta-D-glucose-6-phosphate [cytosol]
   Genes: GPI

346. (No1) (HMR_7749No1)
   beta-D-glucose-6-phosphate [cytosol] + 8.34168e-08 prot_P06744 [extracellular] → fructose-6-phosphate [cytosol]
   Genes: GPI

347. (reversible) (No1) (HMR_4404_REVNo1)
   fructose-6-phosphate [cytosol] + GAP [cytosol] + 1.19327e-05 prot_P29401 [extracellular] → D-xylulose-5-phosphate [cytosol] + erythrose-4-phosphate [cytosol]
   Genes: TKT

348. (No1) (HMR_4595No1)
   ADP [cytosol] + D-xylulose-5-phosphate [cytosol] + 7.93651e-06 prot_O75191 [extracellular] → ATP [cytosol] + D-xylulose [cytosol]
   Genes: XYLB

349. (No1) (HMR_8772No1)
   ATP [cytosol] + D-xylulose [cytosol] + 2.5025e-05 prot_P50053 [extracellular] → ADP [cytosol] + D-xylulose-1-phosphate [cytosol]
   Genes: KHK

350. (reversible) (No1) (HMR_4595_REVNo1)
   ATP [cytosol] + D-xylulose [cytosol] + 7.93651e-06 prot_O75191 [extracellular] → ADP [cytosol] + D-xylulose-5-phosphate [cytosol]
   Genes: XYLB

351. (No1) (HMR_4477No1)
   D-xylulose-5-phosphate [cytosol] + 3.91236e-08 prot_Q96AT9 [extracellular] → ribulose-5-phosphate [cytosol]
   Genes: RPE

352. (reversible) (No1) (HMR_4352_REVNo1)
   ribulose-5-phosphate [cytosol] + 8.07494e-08 prot_P49247 [extracellular] → ribose-5-phosphate [cytosol]
   Genes: RPIA

353. (No1) (HMR_4352No1)
   ribose-5-phosphate [cytosol] + 8.07494e-08 prot_P49247 [extracellular] → ribulose-5-phosphate [cytosol]
   Genes: RPIA

354. (reversible) (No1) (HMR_4477_REVNo1)
   ribulose-5-phosphate [cytosol] + 3.91236e-08 prot_Q96AT9 [extracellular] → D-xylulose-5-phosphate [cytosol]
   Genes: RPE

355. (No1) (HMR_4501No1)
   D-xylulose-5-phosphate [cytosol] + ribose-5-phosphate [cytosol] + 1.19327e-05 prot_P29401 [extracellular] → GAP [cytosol] + sedoheptulose-7-phosphate [cytosol]
   Genes: TKT

356. (reversible) (No1) (HMR_4373_REVNo1)
   GAP [cytosol] + NAD+ [cytosol] + Pi [cytosol] + 1.39587e-06 prot_P04406 [extracellular] → 1,3-bisphospho-D-glycerate [cytosol] + H+ [cytosol] + NADH [cytosol]
   Genes: GAPDH

357. (No1) (HMR_4373No1)
   1,3-bisphospho-D-glycerate [cytosol] + H+ [cytosol] + NADH [cytosol] + 3.77415e-06 prot_P04406 [extracellular] → GAP [cytosol] + NAD+ [cytosol] + Pi [cytosol]
   Genes: GAPDH

358. (reversible) (No1) (HMR_4391_REVNo1)
   GAP [cytosol] + 2.90644e-08 prot_P60174 [extracellular] → DHAP [cytosol]
   Genes: TPI1

359. (No1) (HMR_4391No1)
   DHAP [cytosol] + 2.90644e-08 prot_P60174 [extracellular] → GAP [cytosol]
   Genes: TPI1

360. (reversible) (No1) (HMR_4501_REVNo1)
   GAP [cytosol] + sedoheptulose-7-phosphate [cytosol] + 1.19327e-05 prot_P29401 [extracellular] → D-xylulose-5-phosphate [cytosol] + ribose-5-phosphate [cytosol]
   Genes: TKT

361. (No1) (HMR_8516No1)
   DHAP [cytosol] + 4.08497e-05 prot_Q13825 [extracellular] → methylglyoxal [cytosol] + Pi [cytosol]
   Genes: AUH

362. (No1) (HMR_4360No1)
   H2O [cytosol] + methylglyoxal [cytosol] + NADP+ [cytosol] + 0.000572492 prot_Q8N4Q0 [extracellular] → H+ [cytosol] + NADPH [cytosol] + pyruvate [cytosol]
   Genes: ZADH2

363. (No1) (HMR_8501No1)
   H+ [cytosol] + methylglyoxal [cytosol] + NADPH [cytosol] + 3.30295e-06 prot_Q9UBQ7 [extracellular] → D-lactaldehyde [cytosol] + NADP+ [cytosol]
   Genes: GRHPR

364. (No1) (HMR_3856No1)
   H+ [cytosol] + methylglyoxal [cytosol] + NADH [cytosol] + 1.26263e-09 prot_Q9UBQ7 [extracellular] → D-lactaldehyde [cytosol] + NAD+ [cytosol]
   Genes: GRHPR

365. (No1) (HMR_7588No1)
   acyl-CoA-LD-TG2 pool [cytosol] + DHAP [cytosol] + 0.0881296 prot_O15228 [extracellular] → acylglycerone-phosphate [cytosol] + CoA [cytosol]
   Genes: GNPAT

366. (reversible) (No1) (HMR_7591_REVNo1)
   acylglycerone-phosphate [cytosol] + H+ [cytosol] + NADPH [cytosol] + 4.2735e-05 prot_P14550 [extracellular] → 1-acylglycerol-3P-LD-TG1 pool [cytosol] + NADP+ [cytosol]
   Genes: AKR1A1

367. (No1) (HMR_7591No1)
   1-acylglycerol-3P-LD-TG1 pool [cytosol] + NADP+ [cytosol] + 2.08385e-07 prot_P14550 [extracellular] → acylglycerone-phosphate [cytosol] + H+ [cytosol] + NADPH [cytosol]
   Genes: AKR1A1

368. (No1) (HMR_0478No1)
   DHAP [cytosol] + H+ [cytosol] + NADPH [cytosol] + 1.15741e-06 prot_P21695 [extracellular] → NADP+ [cytosol] + sn-glycerol-3-phosphate [cytosol]
   Genes: GPD1

369. (reversible) (No1) (HMR_4565_REVNo1)
   erythrose-4-phosphate [cytosol] + fructose-6-phosphate [cytosol] + 1.443e-05 prot_P37837 [extracellular] → GAP [cytosol] + sedoheptulose-7-phosphate [cytosol]
   Genes: TALDO1

370. (reversible) (No1) (HMR_4306_REVNo1)
   glucose-6-phosphate [cytosol] + NADP+ [cytosol] + 1.10668e-06 prot_P11413 [extracellular] → glucono-1,5-lactone-6-phosphate [cytosol] + H+ [cytosol] + NADPH [cytosol]
   Genes: G6PD

371. (No1) (HMR_4306No1)
   glucono-1,5-lactone-6-phosphate [cytosol] + H+ [cytosol] + NADPH [cytosol] + 4.86476e-07 prot_P11413 [extracellular] → glucose-6-phosphate [cytosol] + NADP+ [cytosol]
   Genes: G6PD

372. (No2) (HMR_3905No2)
   pmet_HMR_3905 [cytosol] + 9.04814e-06 prot_P28332 [extracellular] → acetaldehyde [cytosol] + H+ [cytosol] + NADH [cytosol]

373. (No3) (HMR_3905No3)
   pmet_HMR_3905 [cytosol] + 0.000572492 prot_Q8N4Q0 [extracellular] → acetaldehyde [cytosol] + H+ [cytosol] + NADH [cytosol]

374. (No4) (HMR_3905No4)
   pmet_HMR_3905 [cytosol] + 1.52877e-07 prot_P11766 [extracellular] → acetaldehyde [cytosol] + H+ [cytosol] + NADH [cytosol]

375. (No5) (HMR_3905No5)
   pmet_HMR_3905 [cytosol] + 9.04814e-06 prot_P08319 [extracellular] → acetaldehyde [cytosol] + H+ [cytosol] + NADH [cytosol]

376. (No1) (HMR_3907No1)
   ethanol [cytosol] + NADP+ [cytosol] + 2.08385e-07 prot_P14550 [extracellular] → acetaldehyde [cytosol] + H+ [cytosol] + NADPH [cytosol]
   Genes: AKR1A1

377. (No1) (HMR_4099No1)
   pmet_HMR_4099 [mitochondria] + 2.95508e-08 prot_Q9H6R3 [extracellular] → acetyl-CoA [mitochondria] + AMP [mitochondria] + PPi [mitochondria]

378. (No1) (HMR_4295No1)
   acetyl-CoA [mitochondria] + ATP [mitochondria] + H+ [mitochondria] + HCO3- [mitochondria] + 2.35405e-05 prot_O00763 [extracellular] → ADP [mitochondria] + malonyl-CoA [mitochondria] + Pi [mitochondria]
   Genes: ACACB

379. (No1) (HMR_4106No1)
   malonyl-CoA [mitochondria] + 2.05761e-06 prot_O95822 [extracellular] → acetyl-CoA [mitochondria] + CO2 [mitochondria]
   Genes: MLYCD

380. (No1) (HMR_1573No1)
   acetoacetyl-CoA [mitochondria] + acetyl-CoA [mitochondria] + H2O [mitochondria] + 0.00666134 prot_Q01581 [extracellular] → CoA [mitochondria] + HMG-CoA [mitochondria]
   Genes: HMGCS1

381. (No1) (HMR_1577No1)
   HMG-CoA [mitochondria] + 0.00218723 prot_P35914 [extracellular] → acetoacetate [mitochondria] + acetyl-CoA [mitochondria]
   Genes: HMGCL

382. (No1) (HMR_3787No1)
   acetoacetate [mitochondria] + succinyl-CoA [mitochondria] + 2.82582e-06 prot_P55809 [extracellular] → acetoacetyl-CoA [mitochondria] + succinate [mitochondria]
   Genes: OXCT1

383. (No1) (HMR_3885No1)
   acetoacetyl-CoA [mitochondria] + CoA [mitochondria] + 9.4162e-06 prot_P24752 [extracellular] → 2 acetyl-CoA [mitochondria]
   Genes: SOAT1

384. (reversible) (No1) (HMR_3847_REVNo1)
   acetyl-CoA [mitochondria] + glycine [mitochondria] + 1.58739e-05 prot_O75600 [extracellular] → CoA [mitochondria] + L-2-amino-3-oxobutanoic acid [mitochondria]
   Genes: GCAT

385. (No1) (HMR_3847No1)
   CoA [mitochondria] + L-2-amino-3-oxobutanoic acid [mitochondria] + 1.58739e-05 prot_O75600 [extracellular] → acetyl-CoA [mitochondria] + glycine [mitochondria]
   Genes: GCAT

386. (reversible) (No1) (HMR_3885_REVNo1)
   2 acetyl-CoA [mitochondria] + 2.68998e-08 prot_P24752 [extracellular] → acetoacetyl-CoA [mitochondria] + CoA [mitochondria]
   Genes: SOAT1

387. (reversible) (No1) (HMR_4145_REVNo1)
   acetyl-CoA [mitochondria] + H2O [mitochondria] + OAA [mitochondria] + 1.66334e-06 prot_O75390 [extracellular] → citrate [mitochondria] + CoA [mitochondria]
   Genes: CS

388. (No1) (HMR_4145No1)
   citrate [mitochondria] + CoA [mitochondria] + 1.66334e-06 prot_O75390 [extracellular] → acetyl-CoA [mitochondria] + H2O [mitochondria] + OAA [mitochondria]
   Genes: CS

389. (No1) (HMR_4103No1)
   GTP [mitochondria] + OAA [mitochondria] + 5.14403e-06 prot_Q16822 [extracellular] → CO2 [mitochondria] + GDP [mitochondria] + PEP [mitochondria]
   Genes: PCK2

390. (No1) (HMR_8098No1)
   L-erythro-4-hydroxyglutamate [mitochondria] + OAA [mitochondria] + 6.31313e-07 prot_P00505 [extracellular] → 4-hydroxy-2-oxoglutarate [mitochondria] + aspartate [mitochondria]
   Genes: GOT2

391. (No1) (HMR_4787No1)
   4-hydroxy-2-oxoglutarate [mitochondria] + 4.55373e-05 prot_Q86XE5 [extracellular] → glyoxalate [mitochondria] + pyruvate [mitochondria]
   Genes: HOGA1

392. (No1) (HMR_4788No1)
   alanine [mitochondria] + glyoxalate [mitochondria] + 2.12044e-06 prot_P21549 [extracellular] → glycine [mitochondria] + pyruvate [mitochondria]
   Genes: AGXT

393. (No1) (HMR_4742No1)
   glycine [mitochondria] + succinyl-CoA [mitochondria] + 0.000301932 prot_P13196 [extracellular] → 5-aminolevulinate [mitochondria] + CO2 [mitochondria] + CoA [mitochondria]
   Genes: ALAS1

394. (No1) (HMR_4792No1)
   5,10-methylene-THF [mitochondria] + glycine [mitochondria] + H2O [mitochondria] + 5.55556e-05 prot_P34897 [extracellular] → serine [mitochondria] + THF [mitochondria]
   Genes: SHMT2

395. (reversible) (No1) (HMR_4792_REVNo1)
   serine [mitochondria] + THF [mitochondria] + 3.10366e-05 prot_P34897 [extracellular] → 5,10-methylene-THF [mitochondria] + glycine [mitochondria] + H2O [mitochondria]
   Genes: SHMT2

396. (reversible) (No1) (HMR_4444_REVNo1)
   5,10-methylene-THF [mitochondria] + NADP+ [mitochondria] + 2.07297e-06 prot_P13995 [extracellular] → 5,10-methenyl-THF [mitochondria] + NADPH [mitochondria]
   Genes: MTHFD2

397. (No1) (HMR_4444No1)
   5,10-methenyl-THF [mitochondria] + NADPH [mitochondria] + 2.07297e-06 prot_P13995 [extracellular] → 5,10-methylene-THF [mitochondria] + NADP+ [mitochondria]
   Genes: MTHFD2

398. (No1) (HMR_4665No1)
   5,10-methenyl-THF [mitochondria] + H2O [mitochondria] + 1.32908e-05 prot_P48728 [extracellular] → 5-formyl-THF [mitochondria] + H+ [mitochondria]
   Genes: AMT

399. (No1) (HMR_4666No1)
   5-formyl-THF [mitochondria] + ATP [mitochondria] + H+ [mitochondria] + 0.000277778 prot_P49914 [extracellular] → 5,10-methenyl-THF [mitochondria] + ADP [mitochondria] + Pi [mitochondria]
   Genes: MTHFS

400. (reversible) (No1) (HMR_3939_REVNo1)
   glycine [mitochondria] + succinyl-CoA [mitochondria] + 0.000301932 prot_P13196 [extracellular] → 2-amino-3-oxoadipate [mitochondria] + CoA [mitochondria]
   Genes: ALAS1

401. (No1) (HMR_3939No1)
   2-amino-3-oxoadipate [mitochondria] + CoA [mitochondria] + 0.000301932 prot_P13196 [extracellular] → glycine [mitochondria] + succinyl-CoA [mitochondria]
   Genes: ALAS1

402. (reversible) (No1) (HMR_6414_REVNo1)
   dihydrolipoamide [mitochondria] + succinyl-CoA [mitochondria] + 0.000422155 prot_P36957 [extracellular] → CoA [mitochondria] + S-succinyldihydrolipoamide [mitochondria]
   Genes: DLST

403. (No1) (HMR_6414No1)
   CoA [mitochondria] + S-succinyldihydrolipoamide [mitochondria] + 9.4162e-06 prot_P36957 [extracellular] → dihydrolipoamide [mitochondria] + succinyl-CoA [mitochondria]
   Genes: DLST

404. (reversible) (No1) (HMR_6417_REVNo1)
   dihydrolipoamide [mitochondria] + isobutyryl-CoA [mitochondria] + 6.27491e-06 prot_P11182 [extracellular] → CoA [mitochondria] + S-(2-methylpropanoyl)-dihydrolipoamide [mitochondria]
   Genes: DBT

405. (No1) (HMR_6417No1)
   CoA [mitochondria] + S-(2-methylpropanoyl)-dihydrolipoamide [mitochondria] + 6.27491e-06 prot_P11182 [extracellular] → dihydrolipoamide [mitochondria] + isobutyryl-CoA [mitochondria]
   Genes: DBT

406. (reversible) (No1) (HMR_3752_REVNo1)
   FAD [mitochondria] + isobutyryl-CoA [mitochondria] + 6.82501e-06 prot_P45954 [extracellular] → FADH2 [mitochondria] + methacrylyl-CoA [mitochondria]
   Genes: ACADSB

407. (No1) (HMR_3752No1)
   FADH2 [mitochondria] + methacrylyl-CoA [mitochondria] + 6.82501e-06 prot_P45954 [extracellular] → FAD [mitochondria] + isobutyryl-CoA [mitochondria]
   Genes: ACADSB

408. (No1) (HMR_4657No1)
   2-amino-3-oxoadipate [mitochondria] + 0.000301932 prot_P13196 [extracellular] → 5-aminolevulinate [mitochondria] + CO2 [mitochondria]
   Genes: ALAS1

409. (No1) (HMR_8432No1)
   FAD [mitochondria] + sarcosine [mitochondria] + THF [mitochondria] + 0.0042735 prot_Q9UL12 [extracellular] → 5,10-methylene-THF [mitochondria] + FADH2 [mitochondria] + glycine [mitochondria]
   Genes: SARDH

410. (No1) (HMR_8115No1)
   4 ATP [mitochondria] + 4 glutamate [mitochondria] + THF [mitochondria] + 0.000237417 prot_Q05932 [extracellular] → 4 ADP [mitochondria] + pentaglutamyl-folate(THF) [mitochondria] + 4 Pi [mitochondria]
   Genes: FPGS

411. (No1) (HMR_8116No1)
   ATP [mitochondria] + glutamate [mitochondria] + pentaglutamyl-folate(THF) [mitochondria] + 0.000237417 prot_Q05932 [extracellular] → ADP [mitochondria] + hexaglutamyl-folate(THF) [mitochondria] + Pi [mitochondria]
   Genes: FPGS